sphingosine and sphingosine-1-phosphate metabolism in an organism or community that the file does not name
Subsystem of agita_genomic (mishakula-group/Dechloromonas_agitata_GSM), a genome-scale metabolic model of an organism or community that the file does not name. It holds 50 reactions and 5 genes.

reaction | equation | compartment | EC | gene rule | PMID
rxn00873_c0: Butanoate:CoA ligase (AMP-forming) | ATP-c0 + CoA-c0 + Butyrate → PPi-c0 + H+-c0 + AMP-c0 + Butyryl-CoA-c0 | cytosol | 6.2.1.3 | NZ_KI912532_1_2278586_2280244 or NZ_KI912532_1_615450_613840 | -
rxn10019_c0: fatty-acid--CoA ligase (Iso-C16:1) | ATP-c0 + CoA-c0 + Fatty acid (Iso-C16-c0 ⇌ PPi-c0 + H+-c0 + AMP-c0 + Iso-C16:1 CoA | cytosol | 6.2.1.3 | NZ_KI912532_1_2278586_2280244 or NZ_KI912532_1_615450_613840 | -
rxn10020_c0: fatty-acid--CoA ligase (anteiso-C17:1) | ATP-c0 + CoA-c0 + Fatty acid (Anteiso-C17-c0 ⇌ PPi-c0 + H+-c0 + AMP-c0 + Anteiso-C17:1 CoA | cytosol | 6.2.1.3 | NZ_KI912532_1_2278586_2280244 or NZ_KI912532_1_615450_613840 | -
rxn10021_c0: fatty-acid--CoA ligase (Iso-C17:1) | ATP-c0 + CoA-c0 + Fatty acid (Iso-C17-c0 ⇌ PPi-c0 + H+-c0 + AMP-c0 + Iso-C17:1 CoA | cytosol | 6.2.1.3 | NZ_KI912532_1_2278586_2280244 or NZ_KI912532_1_615450_613840 | -
rxn00196_c0: 2,5-dioxopentanoate:NADP+ 5-oxidoreductase | H2O-c0 + NADP-c0 + 2,5-Dioxopentanoate ⇌ 2 H+-c0 + 2-Oxoglutarate-c0 + NADPH-c0 | cytosol | 1.2.1.26 | NZ_KI912532_1_1338042_1336603 or NZ_KI912532_1_1972421_1970919 | -
ALDD22x: 3-aminopropanal:NAD+ oxidoreductase | 2 H+-c0 + NADH-c0 + beta-Alanine-c0 ⇌ H2O-c0 + NAD-c0 + 3-Aminopropanal-c0 | cytosol | 1.2.1.5 | NZ_KI912532_1_1338042_1336603 or NZ_KI912532_1_1972421_1970919 | -
ALDD2x: Acetaldehyde:NAD+ oxidoreductase | H2O-c0 + NAD-c0 + Acetaldehyde-c0 → 2 H+-c0 + NADH-c0 + Acetate-c0 | cytosol | 1.2.1.5 | NZ_KI912532_1_1338042_1336603 or NZ_KI912532_1_1972421_1970919 | -
ACOAR7m: hexadecanoyl-CoA:NADP+ trans-2-oxidoreductase | H+-c0 + NADPH-c0 + (2E)-Hexadecenoyl-CoA-c0 → NADP-c0 + Palmitoyl-CoA-c0 | cytosol | 1.3.1.8 | NZ_KI912532_1_786535_787662 | -
4ABUTD: 4-Aminobutyraldehyde:NAD+ oxidoreductase | H2O-c0 + NADP-c0 + 4-Aminobutanal-c0 → 2 H+-c0 + NADPH-c0 + GABA-c0 | cytosol | 1.2.1.3, 1.1.1.70 | NZ_KI912532_1_1338042_1336603 or NZ_KI912532_1_1972421_1970919 | -
rxn02106_c0: 2-Propyn-1-al:NAD+ oxidoreductase | H2O-c0 + NAD-c0 + 2-Propyn-1-al ⇌ 2 H+-c0 + NADH-c0 + Propynoate | cytosol | 1.2.1.3, 1.1.1.70 | NZ_KI912532_1_1338042_1336603 or NZ_KI912532_1_1972421_1970919 | -
rxn02350_c0: 4-Trimethylammoniobutanal:NAD+ 1-oxidoreductase | H2O-c0 + NAD-c0 + 4-Trimethylammoniobutanal ⇌ 2 H+-c0 + NADH-c0 + gamma-butyrobetaine-c0 | cytosol | 1.2.1.47 | NZ_KI912532_1_1338042_1336603 or NZ_KI912532_1_1972421_1970919 | -
34DHALDD: 3,4-Dihydroxyphenylacetaldehyde:NAD+ oxidoreductase | H2O-c0 + NAD-c0 + Protocatechuatealdehyde-c0 ⇌ 2 H+-c0 + NADH-c0 + Homoprotocatechuate-c0 | cytosol | 1.2.1.29 | NZ_KI912532_1_1338042_1336603 or NZ_KI912532_1_1972421_1970919 | -
ACOAR3m: trans-Oct-2-enoyl-CoA reductase | H+-c0 + NADPH-c0 + (2E)-Octenoyl-CoA-c0 → NADP-c0 + Octanoyl-CoA-c0 | cytosol | 1.3.1.8 | NZ_KI912532_1_786535_787662 | -
ACOAR5m: trans-Dodec-2-enoyl-CoA reductase | H+-c0 + NADPH-c0 + (2E)-Dodecenoyl-CoA-c0 → NADP-c0 + Lauroyl-CoA-c0 | cytosol | 1.3.1.8 | NZ_KI912532_1_786535_787662 | -
rxn02729_c0: (S)-Methylmalonate semialdehyde:NAD+ oxidoreductase | H2O-c0 + NAD-c0 + 3-Oxo-2-methylpropanoate-c0 ⇌ 2 H+-c0 + NADH-c0 + Methylmalonate-c0 | cytosol | 1.2.1.3, 1.1.1.70 | NZ_KI912532_1_1338042_1336603 or NZ_KI912532_1_1972421_1970919 | -
ACOAR6m: trans-Tetradec-2-enoyl-CoA reductase | H+-c0 + NADPH-c0 + (2E)-Tetradecenoyl-CoA-c0 → NADP-c0 + Myristoyl-CoA-c0 | cytosol | 1.3.1.8 | NZ_KI912532_1_786535_787662 | -
ALDD20x_1: Imidazole acetaldehyde:NAD+ oxidoreductase | H2O-c0 + NAD-c0 + Imidazole acetaldehyde-c0 ⇌ 2 H+-c0 + NADH-c0 + 4-Imidazoleacetate-c0 | cytosol | 1.2.1.3, 1.1.1.70 | NZ_KI912532_1_1338042_1336603 or NZ_KI912532_1_1972421_1970919 | -
rxn03106_c0: 3alpha,7alpha-Dihydroxy-5beta-cholestan-26-al:NAD+ oxidoreductase | H2O-c0 + NAD-c0 + 3alpha,7alpha-Dihydroxy-5beta-cholestan-26-al ⇌ 2 H+-c0 + NADH-c0 + 3alpha,7alpha-Dihydroxy-5beta-cholestanate | cytosol | 1.2.1.3, 1.1.1.70 | NZ_KI912532_1_1338042_1336603 or NZ_KI912532_1_1972421_1970919 | -
rxn03252_c0: trans-Dec-2-enoyl-CoA reductase | H+-c0 + NADPH-c0 + (2E)-Decenoyl-CoA-c0 → NADP-c0 + Decanoyl-CoA-c0 | cytosol | 1.3.1.8 | NZ_KI912532_1_786535_787662 | -
rxn03335_c0: 3,4-Dihydroxymandelaldehyde:NAD+ oxidoreductase | H2O-c0 + NAD-c0 + 3,4-Dihydroxymandelaldehyde-c0 ⇌ 2 H+-c0 + NADH-c0 + Dihydroxymandelic acid | cytosol | 1.2.1.5 | NZ_KI912532_1_1338042_1336603 or NZ_KI912532_1_1972421_1970919 | -
rxn03343_c0: 3-Methoxy-4-hydroxyphenylglycolaldehyde:NAD+ oxidoreductase | H2O-c0 + NAD-c0 + 3-Methoxy-4-hydroxyphenylglycolaldehyde ⇌ 2 H+-c0 + NADH-c0 + Vanillylmandelic acid | cytosol | 1.2.1.5 | NZ_KI912532_1_1338042_1336603 or NZ_KI912532_1_1972421_1970919 | -
rxn03354_c0: 5-Hydroxyindoleacetaldehyde:NAD+ oxidoreductase | H2O-c0 + NAD-c0 + 5-Hydroxyindoleacetaldehyde-c0 ⇌ 2 H+-c0 + NADH-c0 + 5-Hydroxyindoleacetate | cytosol | 1.2.1.3, 1.1.1.70 | NZ_KI912532_1_1338042_1336603 or NZ_KI912532_1_1972421_1970919 | -
NABTNO: N4-Acetylaminobutanal:NAD+ oxidoreductase | H2O-c0 + NAD-c0 + N4-Acetylaminobutanal-c0 ⇌ 2 H+-c0 + NADH-c0 + 4-Acetamidobutanoate-c0 | cytosol | 1.2.1.3, 1.1.1.70 | NZ_KI912532_1_1338042_1336603 or NZ_KI912532_1_1972421_1970919 | -
rxn03598_c0: Chloroacetaldehyde:NAD+ oxidoreductase | H2O-c0 + NAD-c0 + 2-Chloroethanal ⇌ 2 H+-c0 + NADH-c0 + Chloroacetic acid | cytosol | 1.2.1.3, 1.1.1.70 | NZ_KI912532_1_1338042_1336603 or NZ_KI912532_1_1972421_1970919 | -
rxn04234_c0: Aldehyde:NAD+ oxidoreductase | H2O-c0 + NAD-c0 + Perillaldehyde ⇌ 2 H+-c0 + NADH-c0 + Perillic acid | cytosol | 1.2.1.3, 1.1.1.70 | NZ_KI912532_1_1338042_1336603 or NZ_KI912532_1_1972421_1970919 | -
rxn04793_c0: trans-Hex-2-enoyl-CoA reductase | H+-c0 + NADPH-c0 + (2E)-Hexenoyl-CoA-c0 → NADP-c0 + Hexanoyl-CoA | cytosol | 1.3.1.8 | NZ_KI912532_1_786535_787662 | -
ALDD8: 1-octanal dehydrogenase (NAD+) | H2O-c0 + NAD-c0 + octanal-c0 ⇌ 2 H+-c0 + NADH-c0 + octanoate-c0 | cytosol | 1.2.1.3, 1.1.1.70 | NZ_KI912532_1_1338042_1336603 or NZ_KI912532_1_1972421_1970919 | -
rxn19124_c0: fatty aldehyde dehydrogenase | H2O-c0 + NAD-c0 + octanal-c0 ⇌ 2 H+-c0 + NADH-c0 + octanoate-c0 | cytosol | 1.2.1.3, 1.1.1.70 | NZ_KI912532_1_1338042_1336603 or NZ_KI912532_1_1972421_1970919 | -
rxn33160_c0: 3-Butyn-1-al:NAD+ oxidoreductase | H2O-c0 + NAD-c0 + 3-Butyn-1-al ⇌ 2 H+-c0 + NADH-c0 + 3-Butynoate | cytosol | 1.2.1.3, 1.1.1.70 | NZ_KI912532_1_1338042_1336603 or NZ_KI912532_1_1972421_1970919 | -
FACOAL80: octanoyl-CoA ligase | ATP-c0 + CoA-c0 + octanoate-c0 → PPi-c0 + H+-c0 + AMP-c0 + Octanoyl-CoA-c0 | cytosol | 6.2.1.3 | NZ_KI912532_1_2278586_2280244 or NZ_KI912532_1_615450_613840 | -
GLYALDDr: D-Glyceraldehyde:NAD+ oxidoreductase | H2O-c0 + NAD-c0 + D-Glyceraldehyde-c0 → 2 H+-c0 + NADH-c0 + Glycerate-c0 | cytosol | 1.2.1.3, 1.1.1.70 | NZ_KI912532_1_1338042_1336603 or NZ_KI912532_1_1972421_1970919 | -
ABUTD: 4-aminobutanal:NAD+ 1-oxidoreductase | H2O-c0 + NAD-c0 + 4-Aminobutanal-c0 → 2 H+-c0 + NADH-c0 + GABA-c0 | cytosol | 1.2.1.3, 1.1.1.70 | NZ_KI912532_1_1338042_1336603 or NZ_KI912532_1_1972421_1970919 | -
ALDD20x: Indole-3-acetaldehyde:NAD+ oxidoreductase | H2O-c0 + NAD-c0 + Indoleacetaldehyde-c0 → 2 H+-c0 + NADH-c0 + Indoleacetate-c0 | cytosol | 1.2.1.3, 1.1.1.70 | NZ_KI912532_1_1338042_1336603 or NZ_KI912532_1_1972421_1970919 | - Closed in the default model.
FACOAL160: Palmitate:CoA ligase (AMP-forming) | ATP-c0 + CoA-c0 + Palmitate-c0 → PPi-c0 + H+-c0 + AMP-c0 + Palmitoyl-CoA-c0 | cytosol | 6.2.1.3 | NZ_KI912532_1_2278586_2280244 or NZ_KI912532_1_615450_613840 | -
rxn05251_c0: FACOAL170(anteiso) | ATP-c0 + CoA-c0 + fa12 → PPi-c0 + AMP-c0 + fa12coa | cytosol | 6.2.1.3 | NZ_KI912532_1_2278586_2280244 or NZ_KI912532_1_615450_613840 | -
rxn05252_c0: FACOAL170(ISO) | ATP-c0 + CoA-c0 + fa11 → PPi-c0 + AMP-c0 + fa11coa | cytosol | 6.2.1.3 | NZ_KI912532_1_2278586_2280244 or NZ_KI912532_1_615450_613840 | -
rxn05736_c0: acyl-coenzyme A ligase | ATP-c0 + CoA-c0 + Myristic acid → PPi-c0 + H+-c0 + AMP-c0 + Myristoyl-CoA-c0 | cytosol | 6.2.1.3 | NZ_KI912532_1_2278586_2280244 or NZ_KI912532_1_615450_613840 | -
rxn08448_c0: fatty-acid-CoA ligase (decanoate transport via vectoral Co-A coupling) | ATP-c0 [cytosol] + CoA-c0 [cytosol] + H+-e0 [extracellular] + Decanoate [extracellular] → PPi-c0 [cytosol] + 2 H+-c0 [cytosol] + AMP-c0 [cytosol] + Decanoyl-CoA-c0 [cytosol] | several | 6.2.1.3 | NZ_KI912532_1_2278586_2280244 or NZ_KI912532_1_615450_613840 | -
rxn08449_c0: fatty-acid-CoA ligase (dodecanoate transport via vectoral Co-A coupling) | ATP-c0 [cytosol] + CoA-c0 [cytosol] + H+-e0 [extracellular] + ddca [extracellular] → PPi-c0 [cytosol] + 2 H+-c0 [cytosol] + AMP-c0 [cytosol] + Lauroyl-CoA-c0 [cytosol] | several | 6.2.1.3 | NZ_KI912532_1_2278586_2280244 or NZ_KI912532_1_615450_613840 | -
rxn08450_c0: fatty-acid-CoA ligase (tetradecanoate transport via vectoral Co-A coupling) | ATP-c0 [cytosol] + CoA-c0 [cytosol] + H+-e0 [extracellular] + Myristic acid [extracellular] → PPi-c0 [cytosol] + 2 H+-c0 [cytosol] + AMP-c0 [cytosol] + Myristoyl-CoA-c0 [cytosol] | several | 6.2.1.3 | NZ_KI912532_1_2278586_2280244 or NZ_KI912532_1_615450_613840 | -
rxn08451_c0: fatty-acid-CoA ligase (tetradecenoate transport via vectoral Co-A coupling) | ATP-c0 [cytosol] + CoA-c0 [cytosol] + H+-e0 [extracellular] + tetradecenoate [extracellular] → PPi-c0 [cytosol] + H+-c0 [cytosol] + AMP-c0 [cytosol] + Tetradecenoyl-CoA [cytosol] | several | 6.2.1.3 | NZ_KI912532_1_2278586_2280244 or NZ_KI912532_1_615450_613840 | -
rxn08452_c0: fatty-acid-CoA ligase (hexadecanoate transport via vectoral Co-A coupling) | ATP-c0 [cytosol] + CoA-c0 [cytosol] + H+-e0 [extracellular] + Palmitate-e0 [extracellular] → PPi-c0 [cytosol] + 2 H+-c0 [cytosol] + AMP-c0 [cytosol] + Palmitoyl-CoA-c0 [cytosol] | several | 6.2.1.3 | NZ_KI912532_1_2278586_2280244 or NZ_KI912532_1_615450_613840 | -
rxn08453_c0: fatty-acid-CoA ligase (hexadecenoate transport via vectoral Co-A coupling) | ATP-c0 [cytosol] + CoA-c0 [cytosol] + H+-e0 [extracellular] + hexadecenoate [extracellular] → PPi-c0 [cytosol] + H+-c0 [cytosol] + AMP-c0 [cytosol] + Hexadecenoyl-CoA [cytosol] | several | 6.2.1.3 | NZ_KI912532_1_2278586_2280244 or NZ_KI912532_1_615450_613840 | -
rxn08454_c0: fatty-acid-CoA ligase (octadecanoate transport via vectoral Co-A coupling) | ATP-c0 [cytosol] + CoA-c0 [cytosol] + H+-e0 [extracellular] + ocdca-e0 [extracellular] → PPi-c0 [cytosol] + 2 H+-c0 [cytosol] + AMP-c0 [cytosol] + strcoa-c0 [cytosol] | several | 6.2.1.3 | NZ_KI912532_1_2278586_2280244 or NZ_KI912532_1_615450_613840 | -
rxn08455_c0: fatty-acid-CoA ligase (octadecenoate transport via vectoral Co-A coupling) | ATP-c0 [cytosol] + CoA-c0 [cytosol] + H+-e0 [extracellular] + octadecenoate [extracellular] → PPi-c0 [cytosol] + H+-c0 [cytosol] + AMP-c0 [cytosol] + Octadecenoyl-CoA [cytosol] | several | 6.2.1.3 | NZ_KI912532_1_2278586_2280244 or NZ_KI912532_1_615450_613840 | -
rxn08456_c0: fatty-acid-CoA ligase (hexanoate transport via vectoral Co-A coupling) | ATP-c0 [cytosol] + CoA-c0 [cytosol] + H+-e0 [extracellular] + Hexanoate-e0 [extracellular] → PPi-c0 [cytosol] + 2 H+-c0 [cytosol] + AMP-c0 [cytosol] + Hexanoyl-CoA [cytosol] | several | 6.2.1.3 | NZ_KI912532_1_2278586_2280244 or NZ_KI912532_1_615450_613840 | -
rxn08457_c0: fatty-acid-CoA ligase (octanoate transport via vectoral Co-A coupling) | ATP-c0 [cytosol] + CoA-c0 [cytosol] + H+-e0 [extracellular] + octanoate-e0 [extracellular] → PPi-c0 [cytosol] + 2 H+-c0 [cytosol] + AMP-c0 [cytosol] + Octanoyl-CoA-c0 [cytosol] | several | 6.2.1.3 | NZ_KI912532_1_2278586_2280244 or NZ_KI912532_1_615450_613840 | -
FACOAL180: acyl-coenzyme A ligase | ATP-c0 + CoA-c0 + ocdca-c0 → PPi-c0 + H+-c0 + AMP-c0 + strcoa-c0 | cytosol | 6.2.1.3 | NZ_KI912532_1_2278586_2280244 or NZ_KI912532_1_615450_613840 | -
rxn09452_c0: acyl-coenzyme A ligase | ATP-c0 + CoA-c0 + ddca → PPi-c0 + H+-c0 + AMP-c0 + Lauroyl-CoA-c0 | cytosol | 6.2.1.3 | NZ_KI912532_1_2278586_2280244 or NZ_KI912532_1_615450_613840 | -
rxn09453_c0: fatty-acid--CoA ligase (decanoate), peroxisomal | ATP-c0 + CoA-c0 + Decanoate → PPi-c0 + H+-c0 + AMP-c0 + Decanoyl-CoA-c0 | cytosol | 6.2.1.3 | NZ_KI912532_1_2278586_2280244 or NZ_KI912532_1_615450_613840 | -